W292_S349.asm1 (Gibbons-Lab/2023_cdiff_venturelli): Fructose and mannose metabolism
Organism: an organism or community that the file does not name
10 reactions and 10 genes.
The model file names no subsystems; reactions are grouped by the subsystem or pathway that their identifiers have in BiGG, VMH, KEGG or MetaCyc, so a group may be only a fragment of its pathway.

1. A6PAG
   ATP + D-Galactose → ADP + D-Galactose 6-phosphate + H+  (cytosol)
   Genes: W292_S349_k141_99_167

2. A6PAG2
   ATP + Beta D-Galactose → ADP + D-Galactose 6-phosphate + H+  (cytosol)
   Genes: W292_S349_k141_99_167

3. ABFPT2
   ATP + Beta-D-fructose → ADP + D-Fructose 6-phosphate + H+  (cytosol)

4. CD6P
   CTP + D-Fructose 6-phosphate → CDP + D-Fructose 1,6-bisphosphate + H+  (cytosol)
   Genes: W292_S349_k141_43_186 or W292_S349_k141_89_85

5. ID6P
   D-Fructose 6-phosphate + ITP → D-Fructose 1,6-bisphosphate + H+ + IDP  (cytosol)
   Genes: W292_S349_k141_43_186 or W292_S349_k141_89_85

6. UTP:D-fructose-6-phosphate 1-phosphotransferase EC:2.7.1.11 (r0191)
   D-Fructose 6-phosphate + UTP → D-Fructose 1,6-bisphosphate + H+ + UDP  (cytosol)
   Genes: W292_S349_k141_43_186 or W292_S349_k141_89_85

7. DGAK
   Alpha D-glucose → D-Fructose  (cytosol)
   Genes: W292_S349_k141_67_10

8. D Fructose 1 phosphate D glyceraldehyde 3 phosphate lyase (FBA2), EC 4.1.2.13
   D-Fructose 1-phosphate ⇌ Dihydroxyacetone phosphate + D-Glyceraldehyde  (cytosol)
   Genes: W292_S349_k141_63_56 or W292_S349_k141_89_59

9. Mannose 1 phosphate guanylyltransferase (MAN1PT), EC 2.7.7.13
   GTP + H+ + D-Mannose 1-phosphate → GDP-D-mannose + Diphosphate  (cytosol)
   Genes: W292_S349_k141_59_8

10. D sorbitol dehydrogenase  D fructose producing (SBTD_D2), EC 1.1.1.14, 1.1.1.15
   NAD+ + D-Sorbitol → D-Fructose + H+ + NADH  (cytosol)
   Genes: W292_S349_k141_63_123 or W292_S349_k141_67_208 or W292_S349_k141_67_405

Genes: W292_S349_k141_99_167, W292_S349_k141_43_186, W292_S349_k141_89_85, W292_S349_k141_67_10, W292_S349_k141_63_56, W292_S349_k141_89_59, W292_S349_k141_59_8, W292_S349_k141_63_123, W292_S349_k141_67_208, W292_S349_k141_67_405